One subsystem of KBase model GCF_000213825.1, a genome-scale metabolic model of Streptococcus parauberis KCTC 11537: 9 reactions.
The model file names no subsystems; reactions are grouped by the subsystem or pathway that their identifiers have in BiGG, VMH, KEGG or MetaCyc, so a group may be only a fragment of its pathway.

1. D-ribulose 5-phosphate formate-lyase (L-3,4-dihydroxybutan-2-one 4-phosphate-forming), EC 4.1.99.12
   D-Ribulose5-phosphate → Formate + H+ + 3-4-dihydroxy-2-butanone4-phosphate  (cytosol)

2. 5-amino-6-(D-ribitylamino)uracil butanedionetransferase, EC 2.5.1.78
   4--1-D-Ribitylamino-5-aminouracil + 3-4-dihydroxy-2-butanone4-phosphate → 2 H2O + Phosphate + H+ + 6-7-Dimethyl-8--1-D-ribityllumazine  (cytosol)

3. 6,7-Dimethyl-8-(1-D-ribityl)lumazine:6,7-dimethyl-8-(1-D-ribityl)lumazine 2,3-butanediyltransferase, EC 2.5.1.9
   H+ + 2 6-7-Dimethyl-8--1-D-ribityllumazine → Riboflavin + 4--1-D-Ribitylamino-5-aminouracil  (cytosol)

4. ATP:riboflavin 5'-phosphotransferase, EC 2.7.1.26
   ATP + Riboflavin → ADP + FMN + H+  (cytosol)

5. ATP:FMN adenylyltransferase, EC 2.7.7.2
   ATP + FMN → PPi + FAD  (cytosol)

6. GTP 7,8-8,9-dihydrolase (diphosphate-forming), EC 3.5.4.25
   3 H2O + GTP → PPi + Formate + 3 H+ + 2,5-Diamino-6-(5'-phosphoribosylamino)-4-pyrimidineone  (cytosol)

7. 2,5-Diamino-6-hydroxy-4-(5-phosphoribosylamino)-pyrimidine 2-aminohydrolase, EC 3.5.4.26
   H2O + H+ + 2,5-Diamino-6-(5'-phosphoribosylamino)-4-pyrimidineone → NH3 + 5-Amino-6--5-phosphoribosylaminouracil  (cytosol)

8. 5-amino-6-(5-phosphoribitylamino)uracil:NADP+ 1'-oxidoreductase, EC 1.1.1.193
   NADPH + H+ + 5-Amino-6--5-phosphoribosylaminouracil → NADP + 5-Amino-6--5-phosphoribitylaminouracil  (cytosol)

9. pyrimidine phosphatase, EC 3.1.3.-, 3.1.3.104
   H2O + 5-Amino-6--5-phosphoribitylaminouracil → Phosphate + 4--1-D-Ribitylamino-5-aminouracil  (cytosol)

Subsystem: Riboflavin metabolism